iGR385 (RLChang-Lab/iGR384-LGG): Energy metabolism
Organism: an organism or community that the file does not name
10 reactions and 9 genes.

- 2 H+ [cytosol] + 0.5 O2 [cytosol] + Ubiquinol-8 [cytosol] → H2O [cytosol] + 2 H+ [extracellular] + Ubiquinone-8 [cytosol]. Cytochrome oxidase bd (ubiquinol-8: 2 protons), encoded by A0A830Q8B2 and A0A830Q8Q8.
- 2 H+ [cytosol] + Menaquinol 8 [cytosol] + 0.5 O2 [cytosol] → H2O [cytosol] + 2 H+ [extracellular] + Menaquinone 8 [cytosol]. CYTBD2, encoded by A0A830Q8B2 or A0A830Q8Q8.
- Hydrogen [cytosol] + 2 H+ [cytosol] + Ubiquinone-8 [cytosol] → 2 H+ [extracellular] + Ubiquinol-8 [cytosol]. hydrogenase (ubiquinone-8: 2 protons), encoded by A0A830Q8B2. PMID 10509247. menaquinone is a complicated thing in LGG and lactocaseis, there are some annotated genes involving it, but there is no evidence of it making it and they think it’'s an extracellular thing, but this is another black box
- Citrate ⇌ Acetate + Oxaloacetate in the cytosol. Citrate lyase (EC 4.1.3.6), encoded by A0A7S7JH44 or C7TCL3. Effect on growth when removed for many forms of DMs
- L-Malate ⇌ Fumarate + H2O in the cytosol. Fumarase (EC 4.2.1.2), encoded by A0A7S7JHZ3.
- L-Aspartate + Fumarate ⇌ iminoaspartate + Succinate in the cytosol. L-aspartate oxidase (EC 1.4.3.16), encoded by WP_033572214.1. occum's razor appraoch to canonical pathway from KEGG
- Dihydroxyacetone phosphate + iminoaspartate ⇌ 2 H2O + H+ + Phosphate + quinolinate in the cytosol. quinolinate synthase (EC 2.5.1.72), no gene assigned. fixing AGORA/MERLIN's nad/nadh synthesis pathway
- 2 H+ + 5-Phospho-alpha-D-ribose 1-diphosphate + quinolinate ⇌ CO2 + Nicotinate D-ribonucleotide + Diphosphate in the cytosol. quinolinate phosphoribosyltransferase (EC 2.4.2.19), no gene assigned. fixing AGORA/MERLIN's nad/nadh synthesis pathway
- ATP + H+ + NMN ⇌ Nicotinamide adenine dinucleotide + Diphosphate in the cytosol. Nicotinamide-nucleotide adenylyltransferase (EC 2.7.7.1, 2.7.7.18), encoded by A0A7S7FPK8.
- 2-Oxoglutarate + Coenzyme A + Nicotinamide adenine dinucleotide ⇌ CO2 + Nicotinamide adenine dinucleotide - reduced + Succinyl-CoA in the cytosol. 2-oxoglutarate + coenzyme A + NAD+ → succinyl-CoA + CO2 + NADH, encoded by A0A7S7FNU3 and A0A7S7FPQ2. edited version of an AGORA reaction